L-leucine degradation I in an organism or community that the file does not name
Subsystem of GCA_014931415.1 (dienerlab/2026_strain_course), a genome-scale metabolic model of an organism or community that the file does not name. It holds 7 reactions and 4 genes.

reaction | equation | compartment | EC | gene rule | PMID
L-Leucine:2-oxoglutarate aminotransferase | 2-Oxoglutarate + L-Leucine ⇌ L-Glutamate + 4MOP | cytosol | 2.6.1.42 | CP063121_1_1426 or CP063121_1_1680 | -
L-Valine:2-oxoglutarate aminotransferase | 2-Oxoglutarate + L-Valine ⇌ L-Glutamate + 3-Methyl-2-oxobutanoate | cytosol | 2.6.1.42 | CP063121_1_1426 or CP063121_1_1680 | -
L-Isoleucine:2-oxoglutarate aminotransferase | 2-Oxoglutarate + L-Isoleucine ⇌ L-Glutamate + 3MOP | cytosol | 2.6.1.42 | CP063121_1_1426 or CP063121_1_1680 | -
(S)-3-methyl-2-oxopentanoate:NAD+ 2-oxidoreductase (CoA-methylbutanoylating) | NAD + CoA + 3MOP → CO2 + NADH + 2-Methylbutyryl-CoA | cytosol | 1.2.1.25 | CP063121_1_1546 | -
3-methyl-2-oxobutanoate:NAD+ oxidoreductase (CoA-mehtylpropanoylating) | NAD + CoA + 3-Methyl-2-oxobutanoate → CO2 + NADH + Isobutyryl-CoA | cytosol | 1.2.1.25 | CP063121_1_1546 | -
4-methyl-2-oxopentanoate:NAD+ oxidoreductase (CoA-mehtylpropanoylating) | NAD + CoA + 4MOP → CO2 + NADH + Isovaleryl-CoA | cytosol | 1.2.1.25 | CP063121_1_1546 | -
3-Methylcrotonoyl-CoA:carbon-dioxide ligase (ADP-forming) | ATP + H2CO3 + Dimethylacryloyl-CoA → Phosphate + H+ + ADP + 3-Methylglutaconyl-CoA | cytosol | 6.4.1.4 | CP063121_1_782 | -

Genes: CP063121_1_1426, CP063121_1_1680, CP063121_1_1546, CP063121_1_782